# Biosynthesis of cofactors - Lodderomyces beijingensis
KEGG pathway lbg01240
Organism: Lodderomyces beijingensis (Eukaryotes > Fungi > Ascomycetes > Pichiomycetes)
The steps and any description are KEGG's general ones. This genome's genes are matched to them by orthology.
Class: Pathway map

## Riboflavin biosynthesis, fungi, GTP => riboflavin/FMN/FAD (module M00911, complete in this genome)
Step 1: GTP => 2,5-Diamino-6-(5-phospho-D-ribosylamino)pyrimidin-4(3H)-one. GTP + 4 H2O <=> Formate + 2,5-Diamino-6-(5-phospho-D-ribosylamino)pyrimidin-4(3H)-one + 2 Orthophosphate (R00425, EC 3.5.4.25). Catalysed by GTP cyclohydrolase II: RIB1 (92206061).
Step 2: 2,5-Diamino-6-(5-phospho-D-ribosylamino)pyrimidin-4(3H)-one => 2,5-Diamino-6-(5-phospho-D-ribitylamino)pyrimidin-4(3H)-one. 2,5-Diamino-6-(5-phospho-D-ribosylamino)pyrimidin-4(3H)-one + NADH + H+ <=> 2,5-Diamino-6-(5-phospho-D-ribitylamino)pyrimidin-4(3H)-one + NAD+ (R09375, EC 1.1.1.302). Catalysed by 2,5-diamino-6-(ribosylamino)-4(3H)-pyrimidinone 5'-phosphate reductase: LODBEIA_P13520 (92206548). Alternatively: 2,5-Diamino-6-(5-phospho-D-ribosylamino)pyrimidin-4(3H)-one + NADPH + H+ <=> 2,5-Diamino-6-(5-phospho-D-ribitylamino)pyrimidin-4(3H)-one + NADP+ (R09376, EC 1.1.1.302). Catalysed by 2,5-diamino-6-(ribosylamino)-4(3H)-pyrimidinone 5'-phosphate reductase: LODBEIA_P13520.
Step 3: 2,5-Diamino-6-(5-phospho-D-ribitylamino)pyrimidin-4(3H)-one => 5-Amino-6-(5'-phospho-D-ribitylamino)uracil. 2,5-Diamino-6-(5-phospho-D-ribitylamino)pyrimidin-4(3H)-one + H2O <=> 5-Amino-6-(5'-phospho-D-ribitylamino)uracil + Ammonia (R09377). Catalysed by tRNA pseudouridine32 synthase / 2,5-diamino-6-(5-phospho-D-ribitylamino)-pyrimidin-4(3H)-one deaminase: LODBEIA_P56610 (92210857).
Step 4: 5-Amino-6-(5'-phospho-D-ribitylamino)uracil => 5-Amino-6-(1-D-ribitylamino)uracil. Reaction R07280. No gene is listed for this step.
Step 5: New starting compound: D-Ribulose 5-phosphate => L-3,4-Dihydroxybutan-2-one 4-phosphate. D-Ribulose 5-phosphate <=> L-3,4-Dihydroxybutan-2-one 4-phosphate + Formate (R07281, EC 4.1.99.12). Catalysed by 3,4-dihydroxy 2-butanone 4-phosphate synthase: RIB3 (92206514).
Step 6: 5-Amino-6-(1-D-ribitylamino)uracil + L-3,4-Dihydroxybutan-2-one 4-phosphate => 6,7-Dimethyl-8-(D-ribityl)lumazine. 5-Amino-6-(1-D-ribitylamino)uracil + L-3,4-Dihydroxybutan-2-one 4-phosphate <=> 6,7-Dimethyl-8-(D-ribityl)lumazine + 2 H2O + Orthophosphate (R04457, EC 2.5.1.78). Catalysed by 6,7-dimethyl-8-ribityllumazine synthase: RIB4 (92207883).
Step 7: 6,7-Dimethyl-8-(D-ribityl)lumazine => Riboflavin. 2 6,7-Dimethyl-8-(D-ribityl)lumazine <=> Riboflavin + 5-Amino-6-(1-D-ribitylamino)uracil (R00066, EC 2.5.1.9). Catalysed by riboflavin synthase: RIB5 (92210567).
Step 8: Riboflavin => FMN. ATP + Riboflavin <=> ADP + FMN (R00549, EC 2.7.1.26). Catalysed by riboflavin kinase: LODBEIA_P15300 (92206726).
Step 9: FMN => FAD. ATP + FMN <=> Diphosphate + FAD (R00161, EC 2.7.7.2). Catalysed by FAD synthetase: FAD1 (92205826).

## Heme biosynthesis, animals and fungi, glycine => heme (module M00868, complete in this genome)
Step 1: Glycine => 5-Aminolevulinate. Succinyl-CoA + Glycine <=> 5-Aminolevulinate + CoA + CO2 (R00830, EC 2.3.1.37). Catalysed by 5-aminolevulinate synthase: HEM1 (92206168).
Step 2: 5-Aminolevulinate => Porphobilinogen. 2 5-Aminolevulinate <=> Porphobilinogen + 2 H2O (R00036, EC 4.2.1.24). Catalysed by porphobilinogen synthase: HEM2 (92209841).
Step 3: Porphobilinogen => Hydroxymethylbilane. 4 Porphobilinogen + H2O <=> Hydroxymethylbilane + 4 Ammonia (R00084, EC 2.5.1.61). Catalysed by hydroxymethylbilane synthase: HEM3 (92208699).
Step 4: Hydroxymethylbilane => Uroporphyrinogen III. Hydroxymethylbilane <=> Uroporphyrinogen III + H2O (R03165, EC 4.2.1.75). Catalysed by uroporphyrinogen-III synthase: HEM4 (92208920).
Step 5: Uroporphyrinogen III => Coproporphyrinogen III. Uroporphyrinogen III <=> Coproporphyrinogen III + 4 CO2 (R03197, EC 4.1.1.37). Catalysed by uroporphyrinogen decarboxylase: LODBEIA_P35110 (92208707).
Step 6: Coproporphyrinogen III => Protoporphyrinogen IX. Coproporphyrinogen III + Oxygen <=> Protoporphyrinogen IX + 2 CO2 + 2 H2O (R03220, EC 1.3.3.3). Catalysed by coproporphyrinogen III oxidase: HEM13 (92207614).
Step 7: Protoporphyrinogen IX => Protoporphyrin. Protoporphyrinogen IX + 3 Oxygen <=> Protoporphyrin + 3 Hydrogen peroxide (R03222, EC 1.3.3.4). Catalysed by protoporphyrinogen/coproporphyrinogen III oxidase: HEM14 (92205914).
Step 8: Protoporphyrin => Heme. Protoporphyrin + Fe2+ <=> Heme + 2 H+ (R00310, EC 4.98.1.1). Catalysed by protoporphyrin/coproporphyrin ferrochelatase: HEM15 (92208900).

## NAD biosynthesis, tryptophan => quinolinate => NAD (module M00912, complete in this genome)
Step 1: L-Tryptophan => L-Formylkynurenine. L-Tryptophan + Oxygen <=> L-Formylkynurenine (R00678, EC 1.13.11.52). Catalysed by indoleamine 2,3-dioxygenase: LODBEIA_P53930 (92210589).
Step 2: L-Formylkynurenine => L-Kynurenine. L-Formylkynurenine + H2O <=> Formate + L-Kynurenine (R01959, EC 3.5.1.9). Catalysed by kynurenine formamidase: LODBEIA_P12960 (92206492).
Step 3: L-Kynurenine => 3-Hydroxy-L-kynurenine. L-Kynurenine + Oxygen + NADPH + H+ <=> 3-Hydroxy-L-kynurenine + NADP+ + H2O (R01960, EC 1.14.13.9). Catalysed by kynurenine 3-monooxygenase: BNA4 (92207336).
Step 4: 3-Hydroxy-L-kynurenine => 3-Hydroxyanthranilate. 3-Hydroxy-L-kynurenine + H2O <=> 3-Hydroxyanthranilate + L-Alanine (R02668, EC 3.7.1.3). Catalysed by kynureninase: LODBEIA_P04660 (92205662).
Step 5: 3-Hydroxyanthranilate => 2-Amino-3-carboxymuconate semialdehyde. 3-Hydroxyanthranilate + Oxygen <=> 2-Amino-3-carboxymuconate semialdehyde (R02665, EC 1.13.11.6). Catalysed by 3-hydroxyanthranilate 3,4-dioxygenase: LODBEIA_P16250 (92206821).
Step 6: 2-Amino-3-carboxymuconate semialdehyde => Quinolinate. Quinolinate + H2O <=> 2-Amino-3-carboxymuconate semialdehyde (R04293). Non-enzymatic.
Step 7: Quinolinate => Nicotinate D-ribonucleotide. Nicotinate D-ribonucleotide + Diphosphate + CO2 <=> Quinolinate + 5-Phospho-alpha-D-ribose 1-diphosphate (R03348, EC 2.4.2.19). Catalysed by nicotinate-nucleotide pyrophosphorylase (carboxylating): LODBEIA_P02550 (92205451).
Step 8: Nicotinate D-ribonucleotide => Deamino-NAD+. ATP + Nicotinate D-ribonucleotide <=> Diphosphate + Deamino-NAD+ (R03005, EC 2.7.7.1, 2.7.7.18). Catalysed by nicotinamide mononucleotide adenylyltransferase: LODBEIA_P10570 (92206253).
Step 9: Deamino-NAD+ => NAD+. ATP + Deamino-NAD+ + L-Glutamine + H2O <=> AMP + Diphosphate + NAD+ + L-Glutamate (R00257, EC 6.3.5.1). Catalysed by NAD+ synthase (glutamine-hydrolysing): LODBEIA_P44550 (92209651).

## De novo pyrimidine biosynthesis, glutamine (+ PRPP) => UMP (module M00051, complete in this genome)
Step 1: L-Glutamine => Carbamoyl phosphate. 2 ATP + L-Glutamine + HCO3- + H2O <=> 2 ADP + Orthophosphate + L-Glutamate + Carbamoyl phosphate (R00575, EC 6.3.5.5). Catalysed by carbamoyl-phosphate synthase large subunit: CPA2 (92206111); carbamoyl-phosphate synthase small subunit: CPA1 (92210097); carbamoyl-phosphate synthase / aspartate carbamoyltransferase: URA2 (92206663).
Step 2: Carbamoyl phosphate => N-Carbamoyl-L-aspartate. Carbamoyl phosphate + L-Aspartate <=> Orthophosphate + N-Carbamoyl-L-aspartate (R01397, EC 2.1.3.2). Catalysed by carbamoyl-phosphate synthase / aspartate carbamoyltransferase: URA2.
Step 3: N-Carbamoyl-L-aspartate => (S)-Dihydroorotate. (S)-Dihydroorotate + H2O <=> N-Carbamoyl-L-aspartate (R01993, EC 3.5.2.3). Catalysed by dihydroorotase: URA4 (92210547).
Step 4: (S)-Dihydroorotate => Orotate. (S)-Dihydroorotate + Quinone <=> Orotate + Hydroquinone (R01868, EC 1.3.5.2). Catalysed by dihydroorotate dehydrogenase: URA1 (92205755).
Step 5: Orotate + 5-Phospho-alpha-D-ribose 1-diphosphate => Orotidine 5'-phosphate. Orotidine 5'-phosphate + Diphosphate <=> Orotate + 5-Phospho-alpha-D-ribose 1-diphosphate (R01870, EC 2.4.2.10). Catalysed by orotate phosphoribosyltransferase: URA5 (92206082).
Step 6: Orotidine 5'-phosphate => UMP. Orotidine 5'-phosphate <=> UMP + CO2 (R00965, EC 4.1.1.23). Catalysed by orotidine-5'-phosphate decarboxylase: URA3 (92207424).

## Thiamine biosynthesis, pyridoxal-5P => TMP/thiamine/TPP (module M00898, complete in this genome)
Step 1: Glycine + NAD+ => ADP-5-ethyl-4-methylthiazole-2-carboxylate. NAD+ + Glycine + [Protein]-L-cysteine <=> ADP-5-ethyl-4-methylthiazole-2-carboxylate + Nicotinamide + [Protein]-dehydroalanine + 3 H2O (R10685, EC 2.4.2.60). Catalysed by cysteine-dependent adenosine diphosphate thiazole synthase: THI4 (92208508).
Step 2: ADP-5-ethyl-4-methylthiazole-2-carboxylate => 2-(2-Carboxy-4-methylthiazol-5-yl)ethyl phosphate. Reaction R10711. No gene is listed for this step.
Step 3: New starting compound: Pyridoxal phosphate => 4-Amino-2-methyl-5-(phosphooxymethyl)pyrimidine. Pyridoxal phosphate + L-Histidine <=> 4-Amino-2-methyl-5-(phosphooxymethyl)pyrimidine (R10686). Catalysed by pyrimidine precursor biosynthesis enzyme: THI13 (92207095).
Step 4: 4-Amino-2-methyl-5-(phosphooxymethyl)pyrimidine => 4-Amino-5-hydroxymethyl-2-methylpyrimidine diphosphate. ATP + 4-Amino-2-methyl-5-(phosphooxymethyl)pyrimidine <=> ADP + 4-Amino-5-hydroxymethyl-2-methylpyrimidine diphosphate (R04509, EC 2.7.4.7). Catalysed by hydroxymethylpyrimidine/phosphomethylpyrimidine kinase / thiaminase: THI20 (92209852).
Step 5: 4-Amino-5-hydroxymethyl-2-methylpyrimidine diphosphate + 2-(2-Carboxy-4-methylthiazol-5-yl)ethyl phosphate => Thiamin monophosphate. 4-Amino-5-hydroxymethyl-2-methylpyrimidine diphosphate + 2-(2-Carboxy-4-methylthiazol-5-yl)ethyl phosphate <=> Thiamin monophosphate + Diphosphate + CO2 (R10712, EC 2.5.1.3). Catalysed by thiamine-phosphate diphosphorylase / hydroxyethylthiazole kinase: THI6 (92207611).
Step 6: Thiamin monophosphate => Thiamine. Thiamin monophosphate + H2O <=> Thiamine + Orthophosphate (R02135, EC 3.1.3.1). Catalysed by alkaline phosphatase: LODBEIA_P07560 (92205952).
Step 7: Thiamine => Thiamin diphosphate. ATP + Thiamine <=> AMP + Thiamin diphosphate (R00619, EC 2.7.6.2). Catalysed by thiamine pyrophosphokinase: LODBEIA_P55820 (92210778).

## Adenine ribonucleotide biosynthesis, IMP => ADP,ATP (module M00049, complete in this genome)
Step 1: IMP => N6-(1,2-Dicarboxyethyl)-AMP. GTP + IMP + L-Aspartate <=> GDP + Orthophosphate + N6-(1,2-Dicarboxyethyl)-AMP (R01135, EC 6.3.4.4). Catalysed by adenylosuccinate synthase: ADE12 (92205808).
Step 2: N6-(1,2-Dicarboxyethyl)-AMP => AMP. N6-(1,2-Dicarboxyethyl)-AMP <=> Fumarate + AMP (R01083, EC 4.3.2.2). Catalysed by adenylosuccinate lyase: ADE13 (92206957).
Step 3: AMP => ADP. ATP + AMP <=> 2 ADP (R00127, EC 2.7.4.3). Catalysed by adenylate kinase: ADK1 (92209455); adenylate kinase: HBR1 (92208140). Alternatively: Nucleoside triphosphate + AMP <=> NDP + ADP (R00333, EC 2.7.4.10). Catalysed by nucleoside-triphosphate--adenylate kinase: LODBEIA_P57670 (92210963).
Step 4: ADP => ATP. ATP + NDP <=> ADP + Nucleoside triphosphate (R00331, EC 2.7.4.6). Catalysed by nucleoside-diphosphate kinase: YNK1 (92210537).

## Pyrimidine ribonucleotide biosynthesis, UMP => UDP/UTP,CDP/CTP (module M00052, complete in this genome)
Step 1: UMP <=> UDP. ATP + UMP <=> ADP + UDP (R00158, EC 2.7.4.14). Catalysed by UMP-CMP kinase: URA6 (92207793).
Step 2: UDP <=> UTP. ATP + UDP <=> ADP + UTP (R00156, EC 2.7.4.6). Catalysed by nucleoside-diphosphate kinase: YNK1.
Step 3: UTP => CTP. ATP + UTP + Ammonia <=> ADP + Orthophosphate + CTP (R00571, EC 6.3.4.2). Catalysed by CTP synthase: URA7 (92210597). Alternatively: ATP + UTP + L-Glutamine + H2O <=> ADP + Orthophosphate + CTP + L-Glutamate (R00573, EC 6.3.4.2). Catalysed by CTP synthase: URA7.
Step 4: CTP <=> CDP. ATP + CDP <=> ADP + CTP (R00570, EC 2.7.4.6). Catalysed by nucleoside-diphosphate kinase: YNK1.

## Coenzyme A biosynthesis, pantothenate => CoA (module M00120, complete in this genome)
Step 1: Pantothenate => D-4'-Phosphopantothenate. ATP + Pantothenate <=> ADP + D-4'-Phosphopantothenate (R03018, EC 2.7.1.33). Catalysed by type II pantothenate kinase: LODBEIA_P42040 (92209400).
Step 2: D-4'-Phosphopantothenate => (R)-4'-Phosphopantothenoyl-L-cysteine. ATP + D-4'-Phosphopantothenate + L-Cysteine <=> AMP + Diphosphate + (R)-4'-Phosphopantothenoyl-L-cysteine (R04230, EC 6.3.2.51). Catalysed by phosphopantothenate---cysteine ligase (ATP): LODBEIA_P33960 (92208592).
Step 3: (R)-4'-Phosphopantothenoyl-L-cysteine => Pantetheine 4'-phosphate. (R)-4'-Phosphopantothenoyl-L-cysteine <=> Pantetheine 4'-phosphate + CO2 (R03269, EC 4.1.1.36). Catalysed by phosphopantothenoylcysteine decarboxylase: LODBEIA_P09490 (92206145).
Step 4: Pantetheine 4'-phosphate => Dephospho-CoA. ATP + Pantetheine 4'-phosphate <=> Diphosphate + Dephospho-CoA (R03035, EC 2.7.7.3). Catalysed by pantetheine-phosphate adenylyltransferase: LODBEIA_P38010 (92208997).
Step 5: Dephospho-CoA => CoA. ATP + Dephospho-CoA <=> ADP + CoA (R00130, EC 2.7.1.24). Catalysed by dephospho-CoA kinase: LODBEIA_P54790 (92210675).

## Pantothenate biosynthesis, 2-oxoisovalerate/spermine => pantothenate (module M00913, complete in this genome)
Step 1: 3-Methyl-2-oxobutanoic acid => 2-Dehydropantoate. 5,10-Methylenetetrahydrofolate + 3-Methyl-2-oxobutanoic acid + H2O <=> Tetrahydrofolate + 2-Dehydropantoate (R01226, EC 2.1.2.11). Catalysed by 3-methyl-2-oxobutanoate hydroxymethyltransferase: LODBEIA_P29380 (92208134).
Step 2: 2-Dehydropantoate => (R)-Pantoate. (R)-Pantoate + NADP+ <=> 2-Dehydropantoate + NADPH + H+ (R02472, EC 1.1.1.169). Catalysed by 2-dehydropantoate 2-reductase: LODBEIA_P54780 (92210674).
Step 3: New starting compound: Spermine => 3-Aminopropanal. Spermine + Oxygen + H2O <=> Spermidine + 3-Aminopropanal + Hydrogen peroxide (R09076, EC 1.5.3.17). Catalysed by polyamine oxidase: LODBEIA_P50020 (92210198).
Step 4: 3-Aminopropanal => beta-Alanine. 3-Aminopropanal + NAD+ + H2O <=> beta-Alanine + NADH + H+ (R00904, EC 1.2.1.3). Catalysed by aldehyde dehydrogenase (NAD+): LODBEIA_P16580 (92206854), LODBEIA_P29670 (92208163), LODBEIA_P44190 (92209615), LODBEIA_P44200 (92209616), LODBEIA_P60760 (92211272).
Step 5: (R)-Pantoate + beta-Alanine => Pantothenate. ATP + (R)-Pantoate + beta-Alanine <=> AMP + Diphosphate + Pantothenate (R02473, EC 6.3.2.1). Catalysed by pantoate--beta-alanine ligase: PAN6 (92206175).

## C1-unit interconversion, eukaryotes (module M00141, complete in this genome)
Step 1: Tetrahydrofolate => 5,10-Methylenetetrahydrofolate. 5,10-Methylenetetrahydrofolate + Glycine + H2O <=> Tetrahydrofolate + L-Serine (R00945, EC 2.1.2.1). Catalysed by glycine hydroxymethyltransferase: SHM2 (92209269), LODBEIA_P60830 (92211279).
Step 2: 5,10-Methylenetetrahydrofolate <=> 5,10-Methenyltetrahydrofolate. 5,10-Methylenetetrahydrofolate + NADP+ <=> 5,10-Methenyltetrahydrofolate + NADPH (R01220, EC 1.5.1.5). Catalysed by methylenetetrahydrofolate dehydrogenase (NADP+) / methenyltetrahydrofolate cyclohydrolase / formyltetrahydrofolate synthetase: MIS12 (92206238), MIS11 (92206933).
Step 3: 5,10-Methenyltetrahydrofolate <=> 10-Formyltetrahydrofolate. 5,10-Methenyltetrahydrofolate + H2O <=> 10-Formyltetrahydrofolate + H+ (R01655, EC 3.5.4.9). Catalysed by methylenetetrahydrofolate dehydrogenase (NADP+) / methenyltetrahydrofolate cyclohydrolase / formyltetrahydrofolate synthetase: MIS12, MIS11.
Step 4: 10-Formyltetrahydrofolate => Tetrahydrofolate. Tetrahydrofolate + Formate + ATP <=> ADP + Orthophosphate + 10-Formyltetrahydrofolate (R00943, EC 6.3.4.3). Catalysed by methylenetetrahydrofolate dehydrogenase (NADP+) / methenyltetrahydrofolate cyclohydrolase / formyltetrahydrofolate synthetase: MIS12, MIS11.

## Lipoic acid biosynthesis, eukaryotes, octanoyl-ACP => dihydrolipoyl-H (module M00882, complete in this genome)
Step 1: Octanoyl-[acp] => [Glycine cleavage system H]-N6-octanoyl-L-lysine. Octanoyl-[acp] + Glycine cleavage system H <=> [Glycine cleavage system H]-N6-octanoyl-L-lysine + Acyl-carrier protein (R12428, EC 2.3.1.181). Catalysed by lipoyl(octanoyl) transferase 2: LODBEIA_P28820 (92208078).
Step 2: [Glycine cleavage system H]-N6-octanoyl-L-lysine => Dihydrolipoylprotein. [Glycine cleavage system H]-N6-octanoyl-L-lysine + [Fe-S] cluster scaffold protein carrying a [4Fe-4S]2+ cluster + 2 S-Adenosyl-L-methionine + 2 Reduced [2Fe-2S] ferredoxin + 8 H+ <=> Dihydrolipoylprotein + [Fe-S] cluster scaffold protein + 2 Hydrogen sulfide + 4 Fe2+ + 2 L-Methionine + 2 5'-Deoxyadenosine + 2 Oxidized [2Fe-2S] ferredoxin (R12424, EC 2.8.1.8). Catalysed by lipoyl synthase: LAB5 (92210230).

## Lipoic acid biosynthesis, octanoyl-CoA => dihydrolipoyl-E2 (module M00884, complete in this genome)
Step 1: Octanoyl-CoA => [Lipoyl-carrier protein E2]-N6-octanoyl-L-lysine. Octanoyl-CoA + Lipoyl-carrier protein E2 <=> [Lipoyl-carrier protein E2]-N6-octanoyl-L-lysine + CoA (R12431, EC 2.3.1.-). Catalysed by octanoyl-CoA:protein transferase: LODBEIA_P22570 (92207453).
Step 2: [Lipoyl-carrier protein E2]-N6-octanoyl-L-lysine => Enzyme N6-(dihydrolipoyl)lysine. [Lipoyl-carrier protein E2]-N6-octanoyl-L-lysine + [Fe-S] cluster scaffold protein carrying a [4Fe-4S]2+ cluster + 2 S-Adenosyl-L-methionine + 2 Reduced [2Fe-2S] ferredoxin + 8 H+ <=> Enzyme N6-(dihydrolipoyl)lysine + [Fe-S] cluster scaffold protein + 2 Hydrogen sulfide + 4 Fe2+ + 2 L-Methionine + 2 5'-Deoxyadenosine + 2 Oxidized [2Fe-2S] ferredoxin (R12423, EC 2.8.1.8). Catalysed by lipoyl synthase: LAB5.

## Tetrahydrofolate biosynthesis, GTP => THF (module M00126, partly present)
Step 1: GTP => Formamidopyrimidine nucleoside triphosphate. GTP + H2O <=> Formamidopyrimidine nucleoside triphosphate (R00428, EC 3.5.4.16). Catalysed by GTP cyclohydrolase IA: LODBEIA_P54350 (92210631).
Step 2: Formamidopyrimidine nucleoside triphosphate => 2,5-Diaminopyrimidine nucleoside triphosphate. Formamidopyrimidine nucleoside triphosphate + H2O <=> 2,5-Diaminopyrimidine nucleoside triphosphate + Formate (R05046, EC 3.5.4.16). Catalysed by GTP cyclohydrolase IA: LODBEIA_P54350.
Step 3: 2,5-Diaminopyrimidine nucleoside triphosphate <=> 2,5-Diamino-6-(5'-triphosphoryl-3',4'-trihydroxy-2'-oxopentyl)-amino-4-oxopyrimidine (R05048, EC 3.5.4.16). Catalysed by GTP cyclohydrolase IA: LODBEIA_P54350.
Step 4: 2,5-Diamino-6-(5'-triphosphoryl-3',4'-trihydroxy-2'-oxopentyl)-amino-4-oxopyrimidine => 7,8-Dihydroneopterin 3'-triphosphate. 7,8-Dihydroneopterin 3'-triphosphate + H2O <=> 2,5-Diamino-6-(5'-triphosphoryl-3',4'-trihydroxy-2'-oxopentyl)-amino-4-oxopyrimidine (R04639, EC 3.5.4.16). Catalysed by GTP cyclohydrolase IA: LODBEIA_P54350.
Step 5: 7,8-Dihydroneopterin 3'-triphosphate => Dihydroneopterin phosphate. Reaction R04638. No gene is listed for this step.
Step 6: Dihydroneopterin phosphate => 7,8-Dihydroneopterin. Reaction R04621. No gene is listed for this step.
  Alternative to steps 5-6: 7,8-Dihydroneopterin 3'-triphosphate => 7,8-Dihydroneopterin. 7,8-Dihydroneopterin 3'-triphosphate + 3 H2O <=> 7,8-Dihydroneopterin + 3 Orthophosphate (R04620, EC 3.1.3.1). Catalysed by alkaline phosphatase: LODBEIA_P07560.
Step 7: 7,8-Dihydroneopterin => 6-(Hydroxymethyl)-7,8-dihydropterin. 7,8-Dihydroneopterin <=> Glycolaldehyde + 6-(Hydroxymethyl)-7,8-dihydropterin (R03504, EC 4.1.2.25). Catalysed by dihydroneopterin aldolase / 2-amino-4-hydroxy-6-hydroxymethyldihydropteridine diphosphokinase / dihydropteroate synthase: FOL1 (92210860).
Step 8: 6-(Hydroxymethyl)-7,8-dihydropterin => 6-Hydroxymethyl-7,8-dihydropterin diphosphate. ATP + 6-(Hydroxymethyl)-7,8-dihydropterin <=> AMP + 6-Hydroxymethyl-7,8-dihydropterin diphosphate (R03503, EC 2.7.6.3). Catalysed by dihydroneopterin aldolase / 2-amino-4-hydroxy-6-hydroxymethyldihydropteridine diphosphokinase / dihydropteroate synthase: FOL1.
Step 9: From the product of step 7: 6-(Hydroxymethyl)-7,8-dihydropterin => Dihydropteroate. 6-(Hydroxymethyl)-7,8-dihydropterin + 4-Aminobenzoate <=> Dihydropteroate + H2O (R03066, EC 2.5.1.15). Catalysed by dihydroneopterin aldolase / 2-amino-4-hydroxy-6-hydroxymethyldihydropteridine diphosphokinase / dihydropteroate synthase: FOL1.
Step 10: From the product of step 8: 6-Hydroxymethyl-7,8-dihydropterin diphosphate => Dihydropteroate. 6-Hydroxymethyl-7,8-dihydropterin diphosphate + 4-Aminobenzoate <=> Diphosphate + Dihydropteroate (R03067, EC 2.5.1.15). Catalysed by dihydroneopterin aldolase / 2-amino-4-hydroxy-6-hydroxymethyldihydropteridine diphosphokinase / dihydropteroate synthase: FOL1.
Step 11: Dihydropteroate => Dihydrofolate. ATP + Dihydropteroate + L-Glutamate <=> ADP + Orthophosphate + Dihydrofolate (R02237, EC 6.3.2.12, 6.3.2.17). Catalysed by folylpolyglutamate synthase: LODBEIA_P43730 (92209569); dihydrofolate synthase: LODBEIA_P58150 (92211011).
Step 12: Dihydrofolate <=> Tetrahydrofolate. Tetrahydrofolate + NAD+ <=> Dihydrofolate + NADH + H+ (R00936, EC 1.5.1.3). Catalysed by dihydrofolate reductase: DFR1 (92211322). Alternatively: Tetrahydrofolate + NADP+ <=> Dihydrofolate + NADPH + H+ (R00939, EC 1.5.1.3). Catalysed by dihydrofolate reductase: DFR1.

## Ubiquinone biosynthesis, eukaryotes, 4-hydroxybenzoate + polyprenyl-PP => ubiquinone (module M00128, partly present)
Step 1: 4-Hydroxybenzoate + all-trans-Polyprenyl diphosphate => 4-Hydroxy-3-polyprenylbenzoate. all-trans-Polyprenyl diphosphate + 4-Hydroxybenzoate <=> 4-Hydroxy-3-polyprenylbenzoate + Diphosphate (R05000, EC 2.5.1.39). Catalysed by 4-hydroxybenzoate polyprenyltransferase: LODBEIA_P20260 (92207222).
Step 2: 4-Hydroxy-3-polyprenylbenzoate => 3,4-Dihydroxy-5-polyprenylbenzoate. 4-Hydroxy-3-polyprenylbenzoate + 2 Reduced [2Fe-2S] ferredoxin + Oxygen + 2 H+ <=> 3,4-Dihydroxy-5-polyprenylbenzoate + 2 Oxidized [2Fe-2S] ferredoxin + H2O (R08770, EC 1.14.15.45). Catalysed by 4-hydroxy-3-polyprenylbenzoate 5-hydroxylase / 2-methoxy-6-polyprenylphenol 4-hydroxylase: COQ6 (92208054).
Step 3: 3,4-Dihydroxy-5-polyprenylbenzoate => 3-Methoxy-4-hydroxy-5-polyprenylbenzoate. 3,4-Dihydroxy-5-polyprenylbenzoate + S-Adenosyl-L-methionine <=> 3-Methoxy-4-hydroxy-5-polyprenylbenzoate + S-Adenosyl-L-homocysteine (R08771, EC 2.1.1.114). Catalysed by polyprenyldihydroxybenzoate methyltransferase / 3-demethylubiquinol 3-O-methyltransferase: COQ3 (92209433).
Step 4: 3-Methoxy-4-hydroxy-5-polyprenylbenzoate => 2-Polyprenyl-6-methoxyphenol. 3-Methoxy-4-hydroxy-5-polyprenylbenzoate <=> 2-Polyprenyl-6-methoxyphenol + CO2 (R08772, EC 4.1.1.130). Catalysed by 4-hydroxy-3-methoxy-5-polyprenylbenzoate decarboxylase: COQ4 (92208080).
Step 5: 2-Polyprenyl-6-methoxyphenol => 2-Methoxy-6-all-trans-polyprenyl-1,4-benzoquinol. 2-Polyprenyl-6-methoxyphenol + 2 Reduced [2Fe-2S] ferredoxin + Oxygen + 2 H+ <=> 2-Methoxy-6-all-trans-polyprenyl-1,4-benzoquinol + 2 Oxidized [2Fe-2S] ferredoxin + H2O (R13426, EC 1.14.15.46). Catalysed by 4-hydroxy-3-polyprenylbenzoate 5-hydroxylase / 2-methoxy-6-polyprenylphenol 4-hydroxylase: COQ6.
Step 6: 2-Methoxy-6-all-trans-polyprenyl-1,4-benzoquinol => 5-Methoxy-2-methyl-3-(all-trans-polyprenyl)benzene-1,4-diol. S-Adenosyl-L-methionine + 2-Methoxy-6-all-trans-polyprenyl-1,4-benzoquinol <=> S-Adenosyl-L-homocysteine + 5-Methoxy-2-methyl-3-(all-trans-polyprenyl)benzene-1,4-diol (R09737, EC 2.1.1.201). Catalysed by 2-methoxy-6-polyprenyl-1,4-benzoquinol methylase: COQ5 (92205535).
Step 7: 5-Methoxy-2-methyl-3-(all-trans-polyprenyl)benzene-1,4-diol => 2-Polyprenyl-3-methyl-6-methoxy-1,4-benzoquinone. Reaction R13456. No gene is listed for this step.
Step 8: 2-Polyprenyl-3-methyl-6-methoxy-1,4-benzoquinone => 2-Polyprenyl-3-methyl-5-hydroxy-6-methoxy-1,4-benzoquinone. Reaction R13408. No gene is listed for this step.
Step 9: 2-Polyprenyl-3-methyl-5-hydroxy-6-methoxy-1,4-benzoquinone => Ubiquinone. 2-Polyprenyl-3-methyl-5-hydroxy-6-methoxy-1,4-benzoquinone + S-Adenosyl-L-methionine <=> Ubiquinone + S-Adenosyl-L-homocysteine (R08781, EC 2.1.1.64). Catalysed by polyprenyldihydroxybenzoate methyltransferase / 3-demethylubiquinol 3-O-methyltransferase: COQ3.

## Siroheme biosynthesis, glutamyl-tRNA => siroheme (module M00846, partly present)
Step 1: L-Glutamyl-tRNA(Glu) => (S)-4-Amino-5-oxopentanoate. Reaction R04109. No gene is listed for this step.
Step 2: (S)-4-Amino-5-oxopentanoate => 5-Aminolevulinate. Reaction R02272. No gene is listed for this step.
Step 3: 5-Aminolevulinate => Porphobilinogen. Reaction R00036 (HEM2), as in step 2 of module M00868.
Step 4: Porphobilinogen => Hydroxymethylbilane. Reaction R00084 (HEM3), as in step 3 of module M00868.
Step 5: Hydroxymethylbilane => Uroporphyrinogen III. Reaction R03165 (HEM4), as in step 4 of module M00868.
Step 6: Uroporphyrinogen III => Precorrin 2. 2 S-Adenosyl-L-methionine + Uroporphyrinogen III <=> 2 S-Adenosyl-L-homocysteine + Precorrin 2 (R03194, EC 2.1.1.107). Catalysed by uroporphyrin-III C-methyltransferase: MET1 (92205578).
Step 7: Precorrin 2 => Sirohydrochlorin. Precorrin 2 + NAD+ <=> Sirohydrochlorin + NADH + H+ (R03947, EC 1.3.1.76). Catalysed by precorrin-2 dehydrogenase / sirohydrochlorin ferrochelatase: MET8 (92208361).
Step 8: Sirohydrochlorin => Siroheme. Siroheme + 2 H+ <=> Fe2+ + Sirohydrochlorin (R02864, EC 4.99.1.4). Catalysed by precorrin-2 dehydrogenase / sirohydrochlorin ferrochelatase: MET8.

## Heme biosynthesis, bacteria, glutamyl-tRNA => coproporphyrin III => heme (module M00926, partly present)
Step 1: L-Glutamyl-tRNA(Glu) => (S)-4-Amino-5-oxopentanoate. Reaction R04109. No gene is listed for this step.
Step 2: (S)-4-Amino-5-oxopentanoate => 5-Aminolevulinate. Reaction R02272. No gene is listed for this step.
Step 3: 5-Aminolevulinate => Porphobilinogen. Reaction R00036 (HEM2), as in step 2 of module M00868.
Step 4: Porphobilinogen => Hydroxymethylbilane. Reaction R00084 (HEM3), as in step 3 of module M00868.
Step 5: Hydroxymethylbilane => Uroporphyrinogen III. Reaction R03165 (HEM4), as in step 4 of module M00868.
Step 6: Uroporphyrinogen III => Coproporphyrinogen III. Reaction R03197 (LODBEIA_P35110), as in step 5 of module M00868.
Step 7: Coproporphyrinogen III => Coproporphyrin III. Coproporphyrinogen III + 3 Oxygen <=> Coproporphyrin III + 3 Hydrogen peroxide (R04178, EC 1.3.3.15). Catalysed by protoporphyrinogen/coproporphyrinogen III oxidase: HEM14.
Step 8: Coproporphyrin III => Fe-coproporphyrin III. Fe-coproporphyrin III + 2 H+ <=> Coproporphyrin III + Fe2+ (R11329, EC 4.99.1.9). Catalysed by protoporphyrin/coproporphyrin ferrochelatase: HEM15.
Step 9: Fe-coproporphyrin III => Heme. Reaction R11522. No gene is listed for this step.

## Glutathione biosynthesis, glutamate => glutathione (module M00118, partly present)
Step 1: L-Glutamate => gamma-L-Glutamyl-L-cysteine. ATP + L-Glutamate + L-Cysteine <=> ADP + Orthophosphate + gamma-L-Glutamyl-L-cysteine (R00894, EC 6.3.2.2). Catalysed by glutamate---cysteine ligase catalytic subunit: GCS1 (92205454).
Step 2: gamma-L-Glutamyl-L-cysteine => Glutathione. ATP + gamma-L-Glutamyl-L-cysteine + Glycine <=> ADP + Orthophosphate + Glutathione (R00497, EC 6.3.2.3). Catalysed by glutathione synthase: GSH2 (92207043).

## Further reactions
  L-Glutamate => L-Glutamyl-tRNA(Glu). tRNA(Glu) + L-Glutamate + ATP <=> L-Glutamyl-tRNA(Glu) + Diphosphate + AMP (R05578, EC 6.1.1.17). Catalysed by glutamyl-tRNA synthetase: LODBEIA_P08410 (92206037), GUS1 (92211017).
  Malonyl-[acp] methyl ester => 3-Ketoglutaryl-[acp] methyl ester. Malonyl-[acp] methyl ester + Malonyl-[acyl-carrier protein] <=> 3-Ketoglutaryl-[acp] methyl ester + CO2 + Acyl-carrier protein (R10115, EC 2.3.1.179). Catalysed by 3-oxoacyl-[acyl-carrier-protein] synthase II: CEM1 (92208522).
  3-Ketoglutaryl-[acp] methyl ester => 3-Hydroxyglutaryl-[acp] methyl ester. 3-Ketoglutaryl-[acp] methyl ester + NADPH + H+ <=> 3-Hydroxyglutaryl-[acp] methyl ester + NADP+ (R10116, EC 1.1.1.100). Catalysed by 3-oxoacyl-[acyl-carrier protein] reductase: LODBEIA_P08610 (92206057).
  Glutaryl-[acp] methyl ester => 3-Ketopimeloyl-[acp] methyl ester. Glutaryl-[acp] methyl ester + Malonyl-[acyl-carrier protein] <=> 3-Ketopimeloyl-[acp] methyl ester + CO2 + Acyl-carrier protein (R10119, EC 2.3.1.179). Catalysed by 3-oxoacyl-[acyl-carrier-protein] synthase II: CEM1.
  3-Ketopimeloyl-[acp] methyl ester => 3-Hydroxypimeloyl-[acp] methyl ester. 3-Ketopimeloyl-[acp] methyl ester + NADPH + H+ <=> 3-Hydroxypimeloyl-[acp] methyl ester + NADP+ (R10120, EC 1.1.1.100). Catalysed by 3-oxoacyl-[acyl-carrier protein] reductase: LODBEIA_P08610.
  D-Fructose 6-phosphate => D-Mannose 6-phosphate. D-Mannose 6-phosphate <=> D-Fructose 6-phosphate (R00772, EC 5.3.1.8). Catalysed by mannose-6-phosphate isomerase: PMI1 (92208797).
  D-Mannose 6-phosphate <=> D-Mannose 1-phosphate (R01818, EC 5.4.2.8). Catalysed by phosphomannomutase: PMM1 (92207993).
  D-Mannose 1-phosphate => GDP-mannose. GTP + D-Mannose 1-phosphate <=> Diphosphate + GDP-mannose (R00885, EC 2.7.7.13). Catalysed by mannose-1-phosphate guanylyltransferase: SRB1 (92208445).
  D-Glucose 1-phosphate => UDP-glucose. UTP + D-Glucose 1-phosphate <=> Diphosphate + UDP-glucose (R00289, EC 2.7.7.9). Catalysed by UTP--glucose-1-phosphate uridylyltransferase: UGP1 (92206840).
  D-Glucuronate => L-Gulonate. L-Gulonate + NADP+ <=> D-Glucuronate + NADPH + H+ (R01481, EC 1.1.1.2). Catalysed by alcohol dehydrogenase (NADP+): LODBEIA_P41960 (92209392).
  2-Oxo-3-hydroxy-4-phosphobutanoate <=> O-Phospho-4-hydroxy-L-threonine. O-Phospho-4-hydroxy-L-threonine + 2-Oxoglutarate <=> 2-Oxo-3-hydroxy-4-phosphobutanoate + L-Glutamate (R05085, EC 2.6.1.52). Catalysed by phosphoserine aminotransferase: SER1 (92207741).
  Pyridoxine phosphate => Pyridoxal phosphate. Pyridoxine phosphate + Oxygen <=> Hydrogen peroxide + Pyridoxal phosphate (R00278, EC 1.4.3.5). Catalysed by pyridoxamine 5'-phosphate oxidase: PDX3 (92206791), LODBEIA_P61240 (92211320).
  L-Valine <=> 3-Methyl-2-oxobutanoic acid. L-Valine + 2-Oxoglutarate <=> 3-Methyl-2-oxobutanoic acid + L-Glutamate (R01214, EC 2.6.1.42). Catalysed by branched-chain amino acid aminotransferase: BAT22 (92207376), BAT21 (92209555).
  D-Ribose 5-phosphate + D-Glyceraldehyde 3-phosphate + L-Glutamine => Pyridoxal phosphate. D-Ribose 5-phosphate + D-Glyceraldehyde 3-phosphate + L-Glutamine <=> Pyridoxal phosphate + L-Glutamate + 3 H2O + Orthophosphate (R10089, EC 4.3.3.6). Catalysed by pyridoxal 5'-phosphate synthase pdxS subunit: SNZ1 (92208010); pyridoxal 5'-phosphate synthase pdxT subunit: SNO1 (92208011).
  Chorismate => 4-Amino-4-deoxychorismate. Chorismate + L-Glutamine <=> 4-Amino-4-deoxychorismate + L-Glutamate (R01716, EC 2.6.1.85). Catalysed by para-aminobenzoate synthetase: ABZ1 (92210295).
  4-Amino-4-deoxychorismate => 4-Aminobenzoate. 4-Amino-4-deoxychorismate <=> 4-Aminobenzoate + Pyruvate (R05553, EC 4.1.3.38). Catalysed by 4-amino-4-deoxychorismate lyase: LODBEIA_P44150 (92209611).
  Phylloquinone => Phylloquinol. Phylloquinone + NADH + H+ <=> Phylloquinol + NAD+ (R03816, EC 1.6.5.2). Catalysed by NAD(P)H dehydrogenase (quinone): PST3 (92206793), YCP4 (92206794), LODBEIA_P36560 (92208852).
  Heme => Heme O. Heme + H2O + trans,trans-Farnesyl diphosphate <=> Heme O + Diphosphate (R07411, EC 2.5.1.141). Catalysed by heme o synthase: LODBEIA_P54980 (92210694).
  Heme O => Heme A. Heme O + H2O + 2 Acceptor <=> Heme A + 2 Reduced acceptor (R07412, EC 1.17.99.9). Catalysed by heme a synthase: COX15 (92209483).
  GTP => 7,8-Dihydroneopterin 3'-triphosphate. GTP + H2O <=> 7,8-Dihydroneopterin 3'-triphosphate + Formate (R00424, EC 3.5.4.16). Catalysed by GTP cyclohydrolase IA: LODBEIA_P54350.
  4-Methyl-5-(2-phosphooxyethyl)thiazole + 4-Amino-5-hydroxymethyl-2-methylpyrimidine diphosphate => Thiamin monophosphate. 4-Amino-5-hydroxymethyl-2-methylpyrimidine diphosphate + 4-Methyl-5-(2-phosphooxyethyl)thiazole <=> Diphosphate + Thiamin monophosphate (R03223, EC 2.5.1.3). Catalysed by thiamine-phosphate diphosphorylase / hydroxyethylthiazole kinase: THI6.
  Menaquinone => Menaquinol. Menaquinone + H+ + NADH <=> Menaquinol + NAD+ (R02964, EC 1.6.5.2). Catalysed by NAD(P)H dehydrogenase (quinone): PST3, YCP4, LODBEIA_P36560.
  NAD+ => NADP+. ATP + NAD+ <=> ADP + NADP+ (R00104, EC 2.7.1.23). Catalysed by NAD+ kinase: LODBEIA_P34390 (92208635).
  Dihydrofolate <=> Folate. Dihydrofolate + NAD+ <=> Folate + NADH + H+ (R02235, EC 1.5.1.3). Catalysed by dihydrofolate reductase: DFR1.
  Folate => Tetrahydrofolate. Tetrahydrofolate + 2 NAD+ <=> Folate + 2 NADH + 2 H+ (R00937, EC 1.5.1.3). Catalysed by dihydrofolate reductase: DFR1.
  Tetrahydrofolate <=> THF-L-glutamate. ATP + Tetrahydrofolate + L-Glutamate <=> ADP + Orthophosphate + THF-L-glutamate (R00942, EC 6.3.2.17). Catalysed by folylpolyglutamate synthase: LODBEIA_P43730.
  Folate => Tetrahydrofolate. Tetrahydrofolate + 2 NADP+ <=> Folate + 2 NADPH + 2 H+ (R00940, EC 1.5.1.3). Catalysed by dihydrofolate reductase: DFR1.
  Dihydrofolate <=> Folate. Dihydrofolate + NADP+ <=> Folate + NADPH + H+ (R02236, EC 1.5.1.3). Catalysed by dihydrofolate reductase: DFR1.
  Thiamine => 5-(2-Hydroxyethyl)-4-methylthiazole + 4-Amino-5-hydroxymethyl-2-methylpyrimidine. Thiamine + H2O <=> 4-Amino-5-hydroxymethyl-2-methylpyrimidine + 5-(2-Hydroxyethyl)-4-methylthiazole + H+ (R02133, EC 3.5.99.2). Catalysed by hydroxymethylpyrimidine/phosphomethylpyrimidine kinase / thiaminase: THI20.
  4-Amino-5-hydroxymethyl-2-methylpyrimidine => 4-Amino-2-methyl-5-(phosphooxymethyl)pyrimidine. ATP + 4-Amino-5-hydroxymethyl-2-methylpyrimidine <=> ADP + 4-Amino-2-methyl-5-(phosphooxymethyl)pyrimidine (R03471, EC 2.7.1.49). Catalysed by hydroxymethylpyrimidine/phosphomethylpyrimidine kinase / thiaminase: THI20.
  5-(2-Hydroxyethyl)-4-methylthiazole => 4-Methyl-5-(2-phosphooxyethyl)thiazole. ATP + 5-(2-Hydroxyethyl)-4-methylthiazole <=> ADP + 4-Methyl-5-(2-phosphooxyethyl)thiazole (R04448, EC 2.7.1.50). Catalysed by thiamine-phosphate diphosphorylase / hydroxyethylthiazole kinase: THI6.
  Enzyme N6-(dihydrolipoyl)lysine <=> Enzyme N6-(lipoyl)lysine. Enzyme N6-(dihydrolipoyl)lysine + NAD+ <=> Enzyme N6-(lipoyl)lysine + NADH + H+ (R07618, EC 1.8.1.4). Catalysed by dihydrolipoyl dehydrogenase: LPD1 (92206884).
  Pyridoxal <=> Pyridoxal phosphate. ATP + Pyridoxal <=> ADP + Pyridoxal phosphate (R00174, EC 2.7.1.35). Catalysed by pyridoxine kinase: BUD16 (92207635), LODBEIA_P42280 (92209424).
  L-Methionine => S-Adenosyl-L-methionine. Orthophosphate + Diphosphate + S-Adenosyl-L-methionine <=> ATP + L-Methionine + H2O (R00177, EC 2.5.1.6). Catalysed by S-adenosylmethionine synthetase: SAM2 (92205416).
  Nicotinamide => Nicotinate. Nicotinamide + H2O <=> Nicotinate + Ammonia (R01268, EC 3.5.1.19). Catalysed by nicotinamidase: PNC1 (92211283).
  Nicotinate => Nicotinate D-ribonucleotide. Nicotinate D-ribonucleotide + Diphosphate + ADP + Orthophosphate <=> Nicotinate + 5-Phospho-alpha-D-ribose 1-diphosphate + ATP + H2O + H+ (R01724, EC 6.3.4.21). Catalysed by nicotinate phosphoribosyltransferase: NPT1 (92211144).
  Pyridoxine <=> Pyridoxine phosphate. ATP + Pyridoxine <=> ADP + Pyridoxine phosphate (R01909, EC 2.7.1.35). Catalysed by pyridoxine kinase: BUD16, LODBEIA_P42280.
  3-(4-Hydroxyphenyl)pyruvate => Homogentisate. 3-(4-Hydroxyphenyl)pyruvate + Oxygen <=> Homogentisate + CO2 (R02521, EC 1.13.11.27). Catalysed by 4-hydroxyphenylpyruvate dioxygenase: LODBEIA_P25310 (92207727).
  L-Cysteine => [Enzyme]-S-sulfanylcysteine. [Enzyme]-cysteine + L-Cysteine <=> [Enzyme]-S-sulfanylcysteine + L-Alanine (R07460, EC 2.8.1.7). Catalysed by cysteine desulfurase: SPL1 (92211052).
  7,8-Dihydrobiopterin => Tetrahydrobiopterin. Tetrahydrobiopterin + NADP+ <=> 7,8-Dihydrobiopterin + NADPH + H+ (R11765, EC 1.5.1.3). Catalysed by dihydrofolate reductase: DFR1.
  THF-polyglutamate <=> THF-polyglutamate. ATP + THF-polyglutamate(n) + L-Glutamate <=> ADP + Orthophosphate + THF-polyglutamate(n+1) (R04241, EC 6.3.2.17). Catalysed by folylpolyglutamate synthase: LODBEIA_P43730.

## Modules complete in this genome
  Adenine ribonucleotide biosynthesis, IMP => ADP,ATP (M00049)
  De novo pyrimidine biosynthesis, glutamine (+ PRPP) => UMP (M00051)
  Pyrimidine ribonucleotide biosynthesis, UMP => UDP/UTP,CDP/CTP (M00052)
  C1-unit interconversion, eukaryotes (M00141)
  Coenzyme A biosynthesis, pantothenate => CoA (M00120)
  Heme biosynthesis, animals and fungi, glycine => heme (M00868)
  Lipoic acid biosynthesis, eukaryotes, octanoyl-ACP => dihydrolipoyl-H (M00882)
  Lipoic acid biosynthesis, octanoyl-CoA => dihydrolipoyl-E2 (M00884)
  Riboflavin biosynthesis, fungi, GTP => riboflavin/FMN/FAD (M00911)
  Pantothenate biosynthesis, 2-oxoisovalerate/spermine => pantothenate (M00913)
  NAD biosynthesis, tryptophan => quinolinate => NAD (M00912)
  Pyridoxal phosphate biosynthesis, R5P + glyceraldehyde-3P + glutamine => pyridoxal-P (M00916)
  Thiamine biosynthesis, pyridoxal-5P => TMP/thiamine/TPP (M00898)
